4-hydroxyphenylacetate degradation in an organism or community that the file does not name
Subsystem of Generated from BioCyc Pathway/Genome Database (djinnome/ypes214092cyc), a genome-scale metabolic model of an organism or community that the file does not name. It holds 7 reactions and 6 genes.

1. 4 HPA 3-hydroxylase, EC 1.14.14.9
   4-hydroxyphenylacetate + oxygen + FADH2 => H+ + 3,4-dihydroxyphenylacetate + H2O + FAD  (CCO-CYTOSOL)
   Genes: YPO1769

2. 1.13.11.15-RXN
   oxygen + 3,4-dihydroxyphenylacetate => H+ + 2-hydroxy-5-carboxymethylmuconate semialdehyde  (CCO-CYTOSOL)
   Genes: YPO1764

3. 5-carboxymethyl-2-hydroxymuconic-semialdehyde:NAD+ oxidoreductase, EC 1.2.1.60
   2-hydroxy-5-carboxymethylmuconate semialdehyde + NAD+ + H2O => 2 H+ + 5-carboxymethyl-2-hydroxymuconate + NADH  (CCO-CYTOSOL)
   Genes: YPO1763

4. 5.3.3.10-RXN
   5-carboxymethyl-2-hydroxymuconate => 5-carboxy-2-oxohept-3-enedioate  (CCO-CYTOSOL)
   Genes: YPO1765

5. 5-Oxopent-3-ene-1,2,5-tricarboxylate carboxy-lyase, EC 4.1.1.68
   H+ + 5-carboxy-2-oxohept-3-enedioate => 2-hydroxyhepta-2,4-dienedioate + CO2  (CCO-CYTOSOL)

6. rxn02882, EC 4.2.1.-
   2-hydroxyhepta-2,4-dienedioate + H2O => 2-keto-4-hydroxypimelate  (CCO-CYTOSOL)
   Genes: YPO1766

7. 4-HYDROXY-2-KETOPIMELATE-LYSIS-RXN, EC 4.1.2.52
   2-keto-4-hydroxypimelate => succinate semialdehyde + pyruvate  (CCO-CYTOSOL)
   Genes: YPO1767

Genes: YPO1764, YPO1767, YPO1766, YPO1769, YPO1763, YPO1765